Cardiolipin Biosynthesis CL(18:2(9Z,12Z)/18:2(9Z,12Z)/18:4(6Z,9Z,12Z,15Z)/22:5(7Z,10Z,13Z,16Z,19Z)) (SMP0657604)

Organism: Rattus norvegicus
Category: Metabolite Pathway / Metabolic

Description
Cardiolipin (CL) is an important component of the inner mitochondrial membrane where it constitutes about 20% of the total lipid composition. It is essential for the optimal function of numerous enzymes that are involved in mitochondrial energy metabolism (Wikipedia). Cardiolipin biosynthesis occurs mainly in the mitochondria, but there also exists an alternative synthesis route for CDP-diacylglycerol that takes place in the endoplasmic reticulum. This second route may supplement this pathway. All membrane-localized enzymes are coloured dark green in the image. First, dihydroxyacetone phosphate (or glycerone phosphate) from glycolysis is used by the cytosolic enzyme glycerol-3-phosphate dehydrogenase [NAD(+)] to synthesize sn-glycerol 3-phosphate. Second, the mitochondrial outer membrane enzyme glycerol-3-phosphate acyltransferase esterifies an acyl-group to the sn-1 position of sn-glycerol 3-phosphate to form 1-acyl-sn-glycerol 3-phosphate (lysophosphatidic acid or LPA). Third, the enzyme 1-acyl-sn-glycerol-3-phosphate acyltransferase converts LPA into phosphatidic acid (PA or 1,2-diacyl-sn-glycerol 3-phosphate) by esterifying an acyl-group to the sn-2 position of the glycerol backbone. PA is then transferred to the inner mitochondrial membrane to continue cardiolipin synthesis. Fourth, magnesium-dependent phosphatidate cytidylyltransferase catalyzes the conversion of PA into CDP-diacylglycerol. Fifth, CDP-diacylglycerol--glycerol-3-phosphate 3-phosphatidyltransferase synthesizes phosphatidylglycerophosphate (PGP). Sixth, phosphatidylglycerophosphatase and protein-tyrosine phosphatase dephosphorylates PGP to form phosphatidylglycerol (PG). Last, cardiolipin synthase catalyzes the synthesis of cardiolipin by transferring a phosphatidyl group from a second CDP-diacylglycerol to PG. It requires a divalent metal cation cofactor.

References
PMID 15057822, PMID 22673903, PMID 15489334, PMID 15632090